One subsystem of Path2Models BMID000000142338, a genome-scale metabolic model of Escherichia coli (strain B / BL21-DE3): 1 reaction and 4 genes.
The model assigns no subsystems; reactions are grouped by the KEGG pathway of their KEGG reaction, so a group may be only a fragment of its pathway. Arrows are two-way because the pipeline did not curate directions.

1. Acetyl-CoA:carbon-dioxide ligase (ADP-forming), EC 6.4.1.2
   H(+) + malonyl-CoA(5-) + ADP + phosphate ⇌ acetyl-CoA(4-) + ATP + bicarbonate  (intracellular)
   Genes: ECD_00183 or ECD_02241 or ECD_03113 or ECD_03114

Subsystem: Tetracycline biosynthesis